Propanoate metabolism in Ligilactobacillus agilis
Subsystem of Lactobacillus agilis strain UMNLA8 (Tjmoutinho/Lactobacillus), a genome-scale metabolic model of Ligilactobacillus agilis. It holds 8 reactions and 10 genes.
The model file names no subsystems; reactions are grouped by the subsystem or pathway that their identifiers have in BiGG, VMH, KEGG or MetaCyc, so a group may be only a fragment of its pathway.

1. (S)-2-Methyl-3-oxopropanoyl-CoA:pyruvate carboxyltransferase, EC 2.1.3.1
   Pyruvate + D-methylmalonyl-CoA <-> Oxaloacetate + Propionyl-CoA  (cytosol)
   Genes: 1601_._8_._peg_._1600

2. Malonyl-CoA:pyruvate carboxytransferase, EC 2.1.3.1
   Pyruvate + Malonyl-CoA <-> Acetyl-CoA + Oxaloacetate  (cytosol)
   Genes: 1601_._8_._peg_._1600

3. propanoyl-CoA:formate C-propanoyltransferase, EC 2.3.1.-, 2.3.1.54
   CoA + 2-Oxobutyrate <-> Formate + Propionyl-CoA  (cytosol)
   Genes: 1601_._8_._peg_._364

4. propanoyl-CoA:phosphate propanoyltransferase, EC 2.3.1.-, 2.3.1.222, 2.3.1.8
   Phosphate + Propionyl-CoA <-> CoA + Propionyl phosphate  (cytosol)
   Genes: 1601_._8_._peg_._1045

5. ATP:propanoate phosphotransferase, EC 2.7.2.1, 2.7.2.15
   ATP + Propionate <-> ADP + Propionyl phosphate  (cytosol)
   Genes: 1601_._8_._peg_._1066 or 1601_._8_._peg_._470 or 1601_._8_._peg_._497

6. 3-oxopropanoate:NADP+ oxidoreductase (CoA-malonylating), EC 1.2.1.-, 1.2.1.18, 1.2.1.75
   NADP + CoA + 3-Oxopropanoate <-> NADPH + H+ + Malonyl-CoA  (cytosol)
   Genes: 1601_._8_._peg_._961

7. (S)-Methylmalonyl-CoA hydrolase, EC 3.1.2.17
   H2O + D-methylmalonyl-CoA <-> CoA + H+ + Methylmalonate  (cytosol)
   Genes: 1601_._8_._peg_._604

8. 2-Hydroxybutyrate:NAD+ oxidoreductase, EC 1.1.1.27
   NAD + 2-Hydroxybutyrate <-> NADH + H+ + 2-Oxobutyrate  (cytosol)
   Genes: 1601_._8_._peg_._1070 or 1601_._8_._peg_._1870